Xenobiotic tolerance in an organism or community that the file does not name
Subsystem of SRR9274694.asm1 (Gibbons-Lab/2021_microbiome_course_data), a genome-scale metabolic model of an organism or community that the file does not name. It holds 11 reactions and 3 genes.
The model file names no subsystems; reactions are grouped by the subsystem or pathway that their identifiers have in BiGG, VMH, KEGG or MetaCyc, so a group may be only a fragment of its pathway.

1. TNT nitroreductase 4 Hydroxylamino 2 6 dinitrotoluene (TNTR1)
   H+ + 2 Nicotinamide adenine dinucleotide phosphate - reduced + 2 4 6 Trinitrotoluene → 4 Hydroxylamino 2 6 dinitrotoluene + H2O + 2 Nicotinamide adenine dinucleotide phosphate  (cytosol)
   Genes: k141_1916_5

2. 2 4 6 dinitrotoluene meisenheimer dihydrideTNT derived hydroxylamines condensation (TNTHAC1)
   4 Hydroxylamino 2 6 dinitrotoluene + 2 4 6 trinitrotoluene Meisenheimer dihydride complex → N N bis 3 5 dinitrotolyl amine + H2O + Nitrite  (cytosol)
   Genes: none (spontaneous)

3. N N bis 3 5 dinitrotolyl  amine extrusion pump (DNTAep)
   N N bis 3 5 dinitrotolyl amine [cytosol] + H+ [periplasm] → N N bis 3 5 dinitrotolyl amine [extracellular space] + H+ [cytosol]
   Genes: k141_1574_84 and k141_2452_155

4. TNT nitroreductase 4 Hydroxylamino 2 6 dinitrotoluene (TNTR1x)
   H+ + 2 Nicotinamide adenine dinucleotide - reduced + 2 4 6 Trinitrotoluene → 4 Hydroxylamino 2 6 dinitrotoluene + H2O + 2 Nicotinamide adenine dinucleotide  (cytosol)
   Genes: k141_1916_5

5. TNT nitroreductase 2 Hydroxylamino 4 6 dinitrotoluene (TNTR2)
   H+ + 2 Nicotinamide adenine dinucleotide phosphate - reduced + 2 4 6 Trinitrotoluene → 2 Hydroxylamino 4 6 dinitrotoluene + H2O + 2 Nicotinamide adenine dinucleotide phosphate  (cytosol)
   Genes: k141_1916_5

6. 2 4 6 dinitrotoluene meisenheimer dihydrideTNT derived hydroxylamines condensation (TNTHAC2)
   2 Hydroxylamino 4 6 dinitrotoluene + 2 4 6 trinitrotoluene Meisenheimer dihydride complex → N 2 methyl 3 5 dinitrophenyl 4 methyl 3 5 dinitroaniline + H2O + Nitrite  (cytosol)
   Genes: none (spontaneous)

7. N  2 methyl 3 5 dinitrophenyl  4 methyl 3 5 dinitroaniline extrusion pump (MDNTHAep)
   N 2 methyl 3 5 dinitrophenyl 4 methyl 3 5 dinitroaniline [cytosol] + H+ [periplasm] → N 2 methyl 3 5 dinitrophenyl 4 methyl 3 5 dinitroaniline [extracellular space] + H+ [cytosol]
   Genes: k141_1574_84 and k141_2452_155

8. TNT nitroreductase 2 Hydroxylamino 4 6 dinitrotoluene (TNTR2x)
   H+ + 2 Nicotinamide adenine dinucleotide - reduced + 2 4 6 Trinitrotoluene → 2 Hydroxylamino 4 6 dinitrotoluene + H2O + 2 Nicotinamide adenine dinucleotide  (cytosol)
   Genes: k141_1916_5

9. TNT nitroreductase Meisenheimer monohydride complex forming (TNTR3)
   H+ + Nicotinamide adenine dinucleotide phosphate - reduced + 2 2 4 6 Trinitrotoluene → Nicotinamide adenine dinucleotide phosphate + 2 2 4 6 Trinitrotoluene Meisenheimer monohydride complex  (cytosol)

10. TNT nitroreductase Meisenheimer dihydride complex forming (TNTR4)
   H+ + Nicotinamide adenine dinucleotide phosphate - reduced + 2 2 4 6 Trinitrotoluene Meisenheimer monohydride complex → Nicotinamide adenine dinucleotide phosphate + 2 2 4 6 trinitrotoluene Meisenheimer dihydride complex  (cytosol)

11. 2 4 6 trinitrotoluene extrusion pump (TNTep)
   H+ [periplasm] + 2 4 6 Trinitrotoluene [cytosol] → H+ [cytosol] + 2 4 6 Trinitrotoluene [extracellular space]
   Genes: k141_1574_84 and k141_2452_155